Nicotinate and nicotinamide metabolism in an organism or community that the file does not name
Subsystem of Ochrobactrum_A_rhizosphaerae_MAG_03__testmultiplegenomes.RAST.fbamodel (TheMEMOLab/SalmonMicrobialGenomeAtlas_SMGA), a genome-scale metabolic model of an organism or community that the file does not name. It holds 11 reactions and 13 genes.
The model file names no subsystems; reactions are grouped by the subsystem or pathway that their identifiers have in BiGG, VMH, KEGG or MetaCyc, so a group may be only a fragment of its pathway.

reaction | equation | compartment | EC | gene rule | PMID
NADPH:NAD+ oxidoreductase (B-specific) | NAD + NADPH -> NADH + NADP | cytosol_0 | 1.6.1.1, 1.6.1.2, 1.6.1.3 | Ochrobactrum_A_rhizosphaerae_MAG_03__testmultiplegenomes.RAST.CDS.2656 or Ochrobactrum_A_rhizosphaerae_MAG_03__testmultiplegenomes.RAST.CDS.2657 or Ochrobactrum_A_rhizosphaerae_MAG_03__testmultiplegenomes.RAST.CDS.2655 | -
Nicotinamide amidohydrolase | H2O + Nicotinamide -> NH3 + Niacin | cytosol_0 | 3.5.1.19, 3.5.1.4 | Ochrobactrum_A_rhizosphaerae_MAG_03__testmultiplegenomes.RAST.CDS.3160 | -
NAD+ phosphohydrolase | H2O + NAD -> AMP + 2 H+ + Nicotinamide ribonucleotide | cytosol_0 | 3.6.1.22, 3.6.1.9 | Ochrobactrum_A_rhizosphaerae_MAG_03__testmultiplegenomes.RAST.CDS.1056 | -
Nicotinamide ribonucleotide phosphohydrolase | H2O + Nicotinamide ribonucleotide -> Phosphate + N-Ribosylnicotinamide | cytosol_0 | 3.1.3.5 | Ochrobactrum_A_rhizosphaerae_MAG_03__testmultiplegenomes.RAST.CDS.771 | -
Nicotinamide-D-ribonucleotide amidohydrolase | H2O + Nicotinamide ribonucleotide <-> NH3 + Nicotinate ribonucleotide | cytosol_0 | 3.5.1.42 | Ochrobactrum_A_rhizosphaerae_MAG_03__testmultiplegenomes.RAST.CDS.885 | -
Nicotinate D-ribonucleotide phosphohydrolase | H2O + Nicotinate ribonucleotide -> Phosphate + Nicotinate D-ribonucleoside | cytosol_0 | 3.1.3.5 | Ochrobactrum_A_rhizosphaerae_MAG_03__testmultiplegenomes.RAST.CDS.771 or (Ochrobactrum_A_rhizosphaerae_MAG_03__testmultiplegenomes.RAST.CDS.906 or Ochrobactrum_A_rhizosphaerae_MAG_03__testmultiplegenomes.RAST.CDS.1582) | -
ATP:nicotinamide-nucleotide adenylyltransferase | ATP + Nicotinate ribonucleotide <-> PPi + Deamido-NAD | cytosol_0 | 2.7.7.1, 2.7.7.18 | Ochrobactrum_A_rhizosphaerae_MAG_03__testmultiplegenomes.RAST.CDS.1492 | -
ATP:nicotinamide-nucleotide adenylyltransferase | ATP + Nicotinamide ribonucleotide -> NAD + PPi | cytosol_0 | 2.7.7.1, 2.7.7.18 | Ochrobactrum_A_rhizosphaerae_MAG_03__testmultiplegenomes.RAST.CDS.1492 | -
L aspartate oxygen oxidoreductase | O2 + L-Aspartate -> H2O2 + H+ + Iminoaspartate | cytosol_0 | 1.4.3.16 | Ochrobactrum_A_rhizosphaerae_MAG_03__testmultiplegenomes.RAST.CDS.195 | -
glycerone phosphate iminosuccinate alkyltransferase cyclizing | Glycerone-phosphate + Iminoaspartate -> 2 H2O + Phosphate + Quinolinate | cytosol_0 | 2.5.1.72 | Ochrobactrum_A_rhizosphaerae_MAG_03__testmultiplegenomes.RAST.CDS.196 | -
Nicotinate nucleotide pyrophosphate phosphoribosyltransferase carboxylating | H+ + PRPP + Quinolinate -> CO2 + PPi + Nicotinate ribonucleotide | cytosol_0 | 2.4.2.19 | Ochrobactrum_A_rhizosphaerae_MAG_03__testmultiplegenomes.RAST.CDS.194 | -

Genes: Ochrobactrum_A_rhizosphaerae_MAG_03__testmultiplegenomes.RAST.CDS.2656, Ochrobactrum_A_rhizosphaerae_MAG_03__testmultiplegenomes.RAST.CDS.2657, Ochrobactrum_A_rhizosphaerae_MAG_03__testmultiplegenomes.RAST.CDS.2655, Ochrobactrum_A_rhizosphaerae_MAG_03__testmultiplegenomes.RAST.CDS.196, Ochrobactrum_A_rhizosphaerae_MAG_03__testmultiplegenomes.RAST.CDS.771, Ochrobactrum_A_rhizosphaerae_MAG_03__testmultiplegenomes.RAST.CDS.906, Ochrobactrum_A_rhizosphaerae_MAG_03__testmultiplegenomes.RAST.CDS.1582, Ochrobactrum_A_rhizosphaerae_MAG_03__testmultiplegenomes.RAST.CDS.885, Ochrobactrum_A_rhizosphaerae_MAG_03__testmultiplegenomes.RAST.CDS.194, Ochrobactrum_A_rhizosphaerae_MAG_03__testmultiplegenomes.RAST.CDS.3160, Ochrobactrum_A_rhizosphaerae_MAG_03__testmultiplegenomes.RAST.CDS.1492, Ochrobactrum_A_rhizosphaerae_MAG_03__testmultiplegenomes.RAST.CDS.1056, Ochrobactrum_A_rhizosphaerae_MAG_03__testmultiplegenomes.RAST.CDS.195